Organism: Enterobacter cloacae subsp. cloacae ATCC 13047
Category: Metabolite Pathway / Metabolic
Propagated by homology from SMP0001001

## Description
The biosynthesis of shikimate starts with D-Erythrose-4-phosphate getting transformed into 3-deoxy-D-arabino-heptulosonate-7-phosphate through a phospho-2-dehydro-3-deoxyheptonate aldolase. This is followed by a 3-dehydroquinate synthase converting the 3-deoxy-D-arabino-heptulosonate-7-phosphate into a 3-dehydroquinate which in turn is conveted to 3-dehydroshikimate through a 3-dehydroquinate dehydratase. A this point 3-dehydroshikimate can be turned into Shikimic acid through 2 different reactions involving an NADPH driven Quinate/shikimate dehydrogenase or a NADPH driven shikimate dehydrogenase 2. Shikimate can also be transported through a shikimate:H+ symporter.

Pathway: Secondary Metabolites: Shikimate Pathway (SMP0464627)